One subsystem of IAI1 (PaulineGHG/aucomana), a genome-scale metabolic model of an organism or community that the file does not name: 4 reactions and 4 genes.

reaction | equation | compartment | EC | gene rule | PMID
phosphoglucomutase | α-D-glucopyranose 1-phosphate <=> D-glucopyranose 6-phosphate | cytosol | - | ECIAI1_0667 | -
trehalose-6-phosphate synthase | ADP-α-D-glucose + D-glucopyranose 6-phosphate => α,α-trehalose 6-phosphate + ADP + H+ | cytosol | - | ECIAI1_1981 | -
trehalose-6-phosphate phosphatase, biosynthetic | α,α-trehalose 6-phosphate + H2O => α,α-trehalose + phosphate | cytosol | - | ECIAI1_1982 | -
1,4-alpha-glucan branching enzyme | a (1→4)-α-D-glucan => a GlgE-glycogen | cytosol | - | ECIAI1_3578 | -

Genes: ECIAI1_0667, ECIAI1_3578, ECIAI1_1981, ECIAI1_1982

Subsystem: glycogen biosynthesis III (from alpha-maltose 1-phosphate)